A KEGG organism pathway
Organism: Rhodothermaceae bacterium RA (Prokaryotes > Bacteria > Rhodothermota > unclassified Rhodothermaceae)
Derived from the reference map by orthology, which does not show that the pathway is active here.

Reaction sequence 1
(1) UDP-N-acetyl-alpha-D-glucosamine => UDP-N-acetyl-2-amino-2-deoxy-D-glucuronate. UDP-N-acetyl-alpha-D-glucosamine + 2 NAD+ + H2O <=> UDP-N-acetyl-2-amino-2-deoxy-D-glucuronate + 2 NADH + 2 H+ (R00421, EC 1.1.1.136). Catalysed by UDP-N-acetyl-D-glucosamine dehydrogenase: AWN76_015730.
(2) UDP-N-acetyl-2-amino-2-deoxy-D-glucuronate => UDP-2-acetamido-2-deoxy-alpha-D-ribo-hex-3-uluronate. UDP-N-acetyl-2-amino-2-deoxy-D-glucuronate + NAD+ <=> UDP-2-acetamido-2-deoxy-alpha-D-ribo-hex-3-uluronate + NADH + H+ (R10140, EC 1.1.1.335). Catalysed by UDP-N-acetyl-2-amino-2-deoxyglucuronate dehydrogenase: AWN76_001865.
(3) UDP-2-acetamido-2-deoxy-alpha-D-ribo-hex-3-uluronate => UDP-2-acetamido-3-amino-2,3-dideoxy-alpha-D-glucuronate. UDP-2-acetamido-2-deoxy-alpha-D-ribo-hex-3-uluronate + L-Glutamate <=> UDP-2-acetamido-3-amino-2,3-dideoxy-alpha-D-glucuronate + 2-Oxoglutarate (R10141, EC 2.6.1.98). Catalysed by UDP-2-acetamido-2-deoxy-ribo-hexuluronate aminotransferase: AWN76_017880.
(4) UDP-2-acetamido-3-amino-2,3-dideoxy-alpha-D-glucuronate => UDP-2,3-diacetamido-2,3-dideoxy-alpha-D-glucuronate. Acetyl-CoA + UDP-2-acetamido-3-amino-2,3-dideoxy-alpha-D-glucuronate <=> CoA + UDP-2,3-diacetamido-2,3-dideoxy-alpha-D-glucuronate (R10100, EC 2.3.1.201). Catalysed by UDP-2-acetamido-3-amino-2,3-dideoxy-glucuronate N-acetyltransferase: AWN76_017885.
(5) UDP-2,3-diacetamido-2,3-dideoxy-alpha-D-glucuronate <=> UDP-2,3-diacetamido-2,3-dideoxy-alpha-D-mannuronate (R09600, EC 5.1.3.23). Catalysed by UDP-GlcNAc3NAcA epimerase: AWN76_007345.

Reaction sequence 2
(1) D-Fructose 6-phosphate <=> D-Mannose 6-phosphate. D-Mannose 6-phosphate <=> D-Fructose 6-phosphate (R00772, EC 5.3.1.8). Catalysed by glucose/mannose-6-phosphate isomerase: AWN76_005185.
(2) D-Mannose 6-phosphate <=> D-Mannose 1-phosphate (R01818, EC 5.4.2.8). Catalysed by phosphomannomutase: AWN76_000745.
(3) D-Mannose 1-phosphate => GDP-mannose. GTP + D-Mannose 1-phosphate <=> Diphosphate + GDP-mannose (R00885, EC 2.7.7.13). Catalysed by mannose-1-phosphate guanylyltransferase: AWN76_009320.
(4) GDP-mannose => GDP-4-dehydro-6-deoxy-D-mannose. GDP-mannose <=> GDP-4-dehydro-6-deoxy-D-mannose + H2O (R00888, EC 4.2.1.47). Catalysed by GDPmannose 4,6-dehydratase: AWN76_009225.
(5) GDP-4-dehydro-6-deoxy-D-mannose => GDP-4-amino-4,6-dideoxy-alpha-D-mannose. GDP-4-amino-4,6-dideoxy-alpha-D-mannose + 2-Oxoglutarate <=> GDP-4-dehydro-6-deoxy-D-mannose + L-Glutamate (R10460, EC 2.6.1.102). Catalysed by perosamine synthetase: AWN76_009235.

Reaction sequence 3
(1) alpha-D-Glucose => alpha-D-Glucose 6-phosphate. ATP + alpha-D-Glucose <=> ADP + alpha-D-Glucose 6-phosphate (R01786, EC 2.7.1.2). Catalysed by glucokinase: AWN76_004270. Alternatively: Polyphosphate + alpha-D-Glucose <=> Polyphosphate + alpha-D-Glucose 6-phosphate (R02189, EC 2.7.1.63). Catalysed by polyphosphate glucokinase: AWN76_017730.
(2) alpha-D-Glucose 6-phosphate => D-Glucose 1-phosphate. D-Glucose 1-phosphate <=> alpha-D-Glucose 6-phosphate (R00959, EC 5.4.2.2). Catalysed by phosphoglucomutase: AWN76_018330.
(3) D-Glucose 1-phosphate => UDP-glucose. UTP + D-Glucose 1-phosphate <=> Diphosphate + UDP-glucose (R00289, EC 2.7.7.9). Catalysed by UTP--glucose-1-phosphate uridylyltransferase: AWN76_008970.

Reaction sequence 4
(1) D-Glucose 1-phosphate => dTDP-glucose. dTTP + D-Glucose 1-phosphate <=> Diphosphate + dTDP-glucose (R02328, EC 2.7.7.24). Catalysed by glucose-1-phosphate thymidylyltransferase: AWN76_015365, AWN76_017905.
(2) dTDP-glucose => dTDP-4-oxo-6-deoxy-D-glucose. dTDP-glucose <=> dTDP-4-oxo-6-deoxy-D-glucose + H2O (R06513, EC 4.2.1.46). Catalysed by dTDP-glucose 4,6-dehydratase: AWN76_000945, AWN76_009205, AWN76_015355.
(3) dTDP-4-oxo-6-deoxy-D-glucose <=> dTDP-4-dehydro-beta-L-rhamnose (R06514, EC 5.1.3.13). Catalysed by dTDP-4-dehydrorhamnose 3,5-epimerase: AWN76_015725.
(4) dTDP-4-dehydro-beta-L-rhamnose => dTDP-L-rhamnose. dTDP-L-rhamnose + NADP+ <=> dTDP-4-dehydro-beta-L-rhamnose + NADPH + H+ (R02777, EC 1.1.1.133). Catalysed by dTDP-4-dehydrorhamnose reductase: AWN76_002125, AWN76_015360.

Reaction sequence 5
(1) UDP-glucose => UDP-glucuronate. UDP-glucose + H2O + 2 NAD+ <=> UDP-glucuronate + 2 NADH + 2 H+ (R00286, EC 1.1.1.22). Catalysed by UDPglucose 6-dehydrogenase: AWN76_000940.
(2) UDP-glucuronate <=> UDP-D-galacturonate (R01385, EC 5.1.3.6). Catalysed by UDP-glucuronate 4-epimerase: AWN76_015390.

Reaction sequence 6 (genes listed for only part of it)
(1) myo-Inositol => D-Glucuronate. myo-Inositol + Oxygen <=> D-Glucuronate + H2O (R01184, EC 1.13.99.1). Catalysed by inositol oxygenase: AWN76_013065.
(2) D-Glucuronate => D-Glucuronate 1-phosphate. ATP + D-Glucuronate <=> ADP + D-Glucuronate 1-phosphate (R01476, EC 2.7.1.43). Catalysed by glucuronokinase: AWN76_008975.
(3) D-Glucuronate 1-phosphate => UDP-glucuronate. Reaction R01381. No gene is listed for this step.

Further reactions
- D-Fructose 6-phosphate => D-Glucosamine 6-phosphate. L-Glutamine + D-Fructose 6-phosphate <=> L-Glutamate + D-Glucosamine 6-phosphate (R00768, EC 2.6.1.16). Catalysed by glutamine---fructose-6-phosphate transaminase (isomerizing): AWN76_000780.
- UDP-N-acetyl-alpha-D-glucosamine => UDP-N-acetyl-3-(1-carboxyvinyl)-D-glucosamine. Phosphoenolpyruvate + UDP-N-acetyl-alpha-D-glucosamine <=> UDP-N-acetyl-3-(1-carboxyvinyl)-D-glucosamine + Orthophosphate (R00660, EC 2.5.1.7). Catalysed by UDP-N-acetylglucosamine 1-carboxyvinyltransferase: AWN76_006315.
- 1,6-Anhydro-N-acetyl-beta-muramate => N-Acetylmuramic acid 6-phosphate. ATP + 1,6-Anhydro-N-acetyl-beta-muramate + H2O <=> ADP + N-Acetylmuramic acid 6-phosphate (R12755, EC 2.7.1.170). Catalysed by anhydro-N-acetylmuramic acid kinase: AWN76_015955.
- alpha-D-Galactose => alpha-D-Galactose 1-phosphate. ATP + alpha-D-Galactose <=> ADP + alpha-D-Galactose 1-phosphate (R01092, EC 2.7.1.6). Catalysed by galactokinase: AWN76_013675, AWN76_016320.
- GDP-4-dehydro-6-deoxy-D-mannose => GDP-L-fucose. GDP-L-fucose + NADP+ <=> GDP-4-dehydro-6-deoxy-D-mannose + NADPH + H+ (R05692, EC 1.1.1.271). Catalysed by GDP-L-fucose synthase: AWN76_009230.
- UDP-N-acetyl-alpha-D-glucosamine <=> UDP-N-acetyl-D-mannosamine (R00420, EC 5.1.3.14). Catalysed by UDP-N-acetylglucosamine 2-epimerase (non-hydrolysing): AWN76_015585.
- UDP-glucose <=> UDP-alpha-D-galactose (R00291, EC 5.1.3.2). Catalysed by UDP-glucose 4-epimerase: AWN76_003355.
- D-Glucose 1-phosphate => ADP-glucose. ATP + D-Glucose 1-phosphate <=> Diphosphate + ADP-glucose (R00948, EC 2.7.7.27). Catalysed by glucose-1-phosphate adenylyltransferase: AWN76_002550.
- alpha-D-Glucose 6-phosphate <=> D-Fructose 6-phosphate (R13199, EC 5.3.1.9). Catalysed by glucose-6-phosphate isomerase: AWN76_012860; glucose/mannose-6-phosphate isomerase: AWN76_005185.
- D-Fructose => D-Fructose 6-phosphate. ATP + D-Fructose <=> ADP + D-Fructose 6-phosphate (R00760, EC 2.7.1.4). Catalysed by fructokinase: AWN76_014465, AWN76_015270.

Name of this pathway: Biosynthesis of nucleotide sugars - Rhodothermaceae bacterium RA
KEGG pathway rbar01250
Class: Pathway map

Modules complete in this genome
- UDP-Glc biosynthesis, Glc => UDP-Glc (M00549)
- dTDP-L-Rha biosynthesis, Glc-1P => dTDP-L-Rha (M00793)
- GDP-L-Fuc biosynthesis, GDP-Man => GDP-L-Fuc (M01016)
- UDP-GlcA/GalA biosynthesis, UDP-Glc => UDP-GlcA => UDP-GalA (M00999)
- UDP-ManNAc3NAcA biosynthesis, UDP-GlcNAc => UDP-ManNAc3NAcA (M01035)
- GDP-D-Rha4N biosynthesis, Fru-6P => GDP-D-Rha4N (M01006)
- GDP-Man biosynthesis, Fru-6P => GDP-Man (M01000)
